Pyrimidine catabolism in Enterococcus faecalis B1921
Subsystem of AGORA2 Enterococcus faecalis B1921, a genome-scale metabolic model of Enterococcus faecalis B1921, version 2.01. It holds 16 reactions and 12 genes.

1. Cytosine Deaminase, EC 3.5.4.1
   cytosine + H2O + H+ => Ammonium + uracil  (cytosol)
   Genes: SO7_RS05180 or SO7_RS05225 or SO7_RS08515 or SO7_RS08520

2. Pyrimidine-Nucleoside Phosphorylase (Uracil), EC 2.4.2.2, 2.4.2.3
   phosphate + Uridine <=> alpha-D-Ribose 1-phosphate + uracil  (cytosol)
   Genes: SO7_RS04210

3. pyrimidine nucleoside phosphorylase cytosine, EC 2.4.2.2
   cytosine + alpha-D-Ribose 1-phosphate <=> Cytidine + phosphate  (cytosol)
   Genes: SO7_RS04210

4. Cytidine Deaminase, EC 3.5.4.5
   Cytidine + H2O + H+ => Ammonium + Uridine  (cytosol)
   Genes: SO7_RS04220

5. DCMP Deaminase, EC 3.5.4.12
   dCMP + H2O + H+ <=> dUMP + Ammonium  (cytosol)
   Genes: SO7_RS13655

6. 5-Nucleotidase (dUMP), EC 3.1.3.5, 3.1.3.89
   dUMP + H2O => Deoxyuridine + phosphate  (cytosol)
   Genes: SO7_RS03905

7. NAD dependent dihydoorotic acid dehydrogenase
   (S)-dihydroorotate + NAD+ => H+ + NADH + Orotate  (cytosol)
   Genes: 1157382.3.1522_11.peg or 1157382.3.1523_10.peg

8. Dihydropyrimidinase (5, 6-Dihydrouracil), EC 3.5.2.2
   5,6-dihydrouracil + H2O => N-carbamoyl-beta-alaninate + H+  (cytosol)
   Genes: SO7_RS14130

9. Dihydropyrimidinase (Dihydrothymine), EC 3.5.2.2
   5,6-dihydrothymine + H2O => 3-Ureidoisobutyrate + H+  (cytosol)
   Genes: SO7_RS14130

10. DUTP Diphosphatase, EC 3.6.1.-, 3.6.1.23, 3.6.1.9
   dUTP + H2O => dUMP + H+ + Diphosphate  (cytosol)
   Genes: SO7_RS03815

11. 5-Methylcytosine aminohydrolase, EC 3.5.4.1
   5-Methylcytosine + H2O + H+ => Ammonium + Thymine  (cytosol)
   Genes: SO7_RS08515 or SO7_RS05225 or SO7_RS08520 or SO7_RS05180

12. 5-Nucleotidase (UMP), EC 3.1.3.5
   H2O + UMP => phosphate + Uridine  (cytosol)
   Genes: SO7_RS03905

13. 5-Nucleotidase (dCMP), EC 3.1.3.5, 3.1.3.89
   dCMP + H2O => Deoxycytidine + phosphate  (cytosol)
   Genes: SO7_RS03905

14. Deoxycytidine Deaminase, EC 3.5.4.5
   Deoxycytidine + H2O + H+ => Deoxyuridine + Ammonium  (cytosol)
   Genes: SO7_RS04220

15. 5-Nucleotidase (CMP), EC 3.1.3.5, 3.1.3.91
   CMP + H2O => Cytidine + phosphate  (cytosol)
   Genes: SO7_RS03905

16. 5-Nucleotidase (dTMP), EC 3.1.3.35, 3.1.3.5, 3.1.3.89
   dTMP + H2O => phosphate + Thymidine  (cytosol)
   Genes: SO7_RS03905

Genes: SO7_RS05180, SO7_RS05225, SO7_RS08515, SO7_RS08520, SO7_RS04220, SO7_RS13655, 1157382.3.1522_11.peg, 1157382.3.1523_10.peg, SO7_RS14130, SO7_RS03815, SO7_RS03905, SO7_RS04210